A KEGG organism pathway
Organism: Mesorhizobium sp. PAMC28654 (Prokaryotes > Bacteria > Alphaproteobacteria > Mesorhizobium)
Projected from a reference pathway through KEGG orthologs, so not all of it need apply to this organism.
Only part of this genome's gene assignments is listed here.

[Genes]
- mraY (LGH82_32425): phospho-N-acetylmuramoyl-pentapeptide-transferase [K01000; EC 2.7.8.13]
- murG (LGH82_32440): UDP-N-acetylglucosamine--N-acetylmuramyl-(pentapeptide) pyrophosphoryl-undecaprenol N-acetylglucosamine transferase [K02563; EC 2.4.1.227]

This pathway is Vancomycin resistance - Mesorhizobium sp. PAMC28654.
KEGG pathway mesi01502
Class: Human Diseases > Drug resistance: antimicrobial
